De Novo Triacylglycerol Biosynthesis TG(22:1(13Z)/22:4(7Z,10Z,13Z,16Z)/22:5(4Z,7Z,10Z,13Z,16Z)) (SMP0077047, PW078063)

Organism: Bos taurus
Category: Metabolite Pathway / Metabolic
Propagated by homology from SMP0023672

Summary:
A triglyceride (TG, triacylglycerol, TAG, or triacylglyceride) is an ester derived from glycerol and three fatty acids. Triglycerides are the main constituents of body fat in humans and other animals, as well as vegetable fat. They are also present in the blood to enable the bidirectional transference of adipose fat and blood glucose from the liver, and are a major component of human skin oils (Wikipedia). De novo biosynthesis of triglycerides is also known as the phosphatidic acid pathway, and it is mainly associated with the liver and adipose tissue. All membrane-localized enzymes are coloured dark green in the image. First, dihydroxyacetone phosphate (or glycerone phosphate) from glycolysis is used by the cytosolic enzyme glycerol-3-phosphate dehydrogenase [NAD(+)] to synthesize sn-glycerol 3-phosphate. Second, the mitochondrial outer membrane enzyme glycerol-3-phosphate acyltransferase esterifies an acyl-group to the sn-1 position of sn-glycerol 3-phosphate to form 1-acyl-sn-glycerol 3-phosphate (lysophosphatidic acid or LPA). The next three steps are localized to the endoplasmic reticulum membrane. The enzyme 1-acyl-sn-glycerol-3-phosphate acyltransferase converts LPA into phosphatidic acid (1,2-diacyl-sn-glycerol 3-phosphate) by esterifying an acyl-group to the sn-2 position of the glycerol backbone. Next, magnesium-dependent phosphatidate phosphatase catalyzes the conversion of phosphatidic acid into diacylglycerol. Last, the enzyme diacylglycerol O-acyltransferase synthesizes triacylglycerol from diacylglycerol and a fatty acyl-CoA.

Proteins:
Glycerol-3-phosphate dehydrogenase [NAD(+)], cytoplasmic (GPD1, Q5EA88); Dihydroxyacetone phosphate acyltransferase (GNPAT, A4IF87); Lipin 1 (LPIN1, E1BPE8); Diacylglycerol O-acyltransferase 1 (DGAT1, Q8MK44); 1-acyl-sn-glycerol-3-phosphate acyltransferase alpha (AGPAT1, Q95JH2)

Metabolites:
Adrenoyl-CoA; Coenzyme A; DG(22:1(13Z)/22:4(7Z,10Z,13Z,16Z)/0:0); Dihydroxyacetone phosphate; Erucoyl-CoA; Glycerol 3-phosphate; Hydrogen Ion; LPA(22:1(13Z)/0:0); NAD; NADH; Osbondoyl-CoA; PA(22:1(13Z)/22:4(7Z,10Z,13Z,16Z)); Phosphate; TG(22:1(13Z)/22:4(7Z,10Z,13Z,16Z)/22:5(4Z,7Z,10Z,13Z,16Z)); Water

Reactions and transport:
1. NADH + Dihydroxyacetone phosphate + Hydrogen Ion => NAD + Glycerol 3-phosphate; enzyme: Glycerol-3-phosphate dehydrogenase [NAD(+)], cytoplasmic (GPD1)
2. Glycerol 3-phosphate + Erucoyl-CoA => Coenzyme A + LPA(22:1(13Z)/0:0); enzyme: Dihydroxyacetone phosphate acyltransferase (GNPAT)
3. Transport: LPA(22:1(13Z)/0:0) [Mitochondrial Outer Membrane] => LPA(22:1(13Z)/0:0) [Endoplasmic Reticulum Membrane]
4. LPA(22:1(13Z)/0:0) + Adrenoyl-CoA => Coenzyme A + PA(22:1(13Z)/22:4(7Z,10Z,13Z,16Z)); enzyme: 1-acyl-sn-glycerol-3-phosphate acyltransferase alpha (AGPAT1)
5. Water + PA(22:1(13Z)/22:4(7Z,10Z,13Z,16Z)) => DG(22:1(13Z)/22:4(7Z,10Z,13Z,16Z)/0:0) + Phosphate; enzyme: Lipin 1 (LPIN1)
6. Osbondoyl-CoA + DG(22:1(13Z)/22:4(7Z,10Z,13Z,16Z)/0:0) => Coenzyme A + TG(22:1(13Z)/22:4(7Z,10Z,13Z,16Z)/22:5(4Z,7Z,10Z,13Z,16Z)); enzyme: Diacylglycerol O-acyltransferase 1 (DGAT1)

Linked pathways:
Glycolysis via Dihydroxyacetone phosphate

References:
PMID 8944226, PMID 16305752, PMID 11860120, PMID 19393038, PMID 11827942, PMID 12077321